Lysine metabolism in Bacteroides sp 1 1 30
Subsystem of AGORA2 Bacteroides sp 1 1 30, a genome-scale metabolic model of Bacteroides sp 1 1 30, version 2.01. It holds 9 reactions and 10 genes.

reaction | equation | compartment | EC | gene rule | PMID
4HTHDS: 4-hydroxy-tetrahydrodipicolinate synthase | L-Aspartate 4-semialdehyde + Pyruvate ⇌ 4-hydroxy-tetrahydrodipicolinate + H2O + H+ | cytosol | - | 457387.3.261.peg | -
4HTHDR: 4-hydroxy-tetrahydrodipicolinate reductase | 4-hydroxy-tetrahydrodipicolinate + H+ + NADH ⇌ H2O + NAD+ + 2,3,4,5-Tetrahydrodipicolinate | cytosol | - | 457387.3.1698.peg | -
26DAPLLAT: L,L-diaminopimelate aminotransferase | LL-2,6-Diaminoheptanedioate + 2-Oxoglutarate ⇌ L-glutamate + H2O + H+ + 2,3,4,5-Tetrahydrodipicolinate | cytosol | 2.6.1.83 | 457387.3.1794.peg | -
DAPDA: N-acetyl-L,L-diaminopimelate deacetylase | H2O + N6-Acetyl-LL-2,6-diaminoheptanedioate ⇌ LL-2,6-Diaminoheptanedioate + Acetate | cytosol | 3.5.1.47 | 457387.3.668_17.peg | -
DAPE: diaminopimelate epimerase | LL-2,6-Diaminoheptanedioate ⇌ meso-2,6-Diaminoheptanedioate | cytosol | 5.1.1.7 | 457387.3.1264.peg | -
DHDPS: dihydrodipicolinate synthase | L-Aspartate 4-semialdehyde + Pyruvate → 2,3-Dihydrodipicolinate + 2 H2O + H+ | cytosol | 4.3.3.7 | 457387.3.peg.261 or 457387.3.peg.4148 | -
DHDPRy: dihydrodipicolinate reductase (NADPH) | 2,3-Dihydrodipicolinate + H+ + NADPH → NADP+ + 2,3,4,5-Tetrahydrodipicolinate | cytosol | 1.3.1.26 | 457387.3.peg.1698 | -
L2A6ODs: L-2-Amino-6-oxopimelate conversion to 2,3,4,5-Tetrahydrodipicolinate (spontaneous) | L-2-Amino-6-oxopimelate → H2O + H+ + 2,3,4,5-Tetrahydrodipicolinate | cytosol | - | 457387.3.669_12.peg | -
LYSAM: Lysine 2,3-aminomutase (EC 5.4.3.2) | L-lysine ⇌ (3S)-3,6-Diaminohexanoate | cytosol | 5.4.3.2 | 457387.3.peg.3790 | -